Cardiolipin Biosynthesis CL(i-14:0/i-15:0/25:0/25:0) (SMP0434712, PW449784)

Organism: Homo sapiens
Category: Metabolite Pathway / Metabolic

Description
Cardiolipin (CL) is an important component of the inner mitochondrial membrane where it constitutes about 20% of the total lipid composition. It is essential for the optimal function of numerous enzymes that are involved in mitochondrial energy metabolism (Wikipedia). Cardiolipin biosynthesis occurs mainly in the mitochondria, but there also exists an alternative synthesis route for CDP-diacylglycerol that takes place in the endoplasmic reticulum. This second route may supplement this pathway. All membrane-localized enzymes are coloured dark green in the image. First, dihydroxyacetone phosphate (or glycerone phosphate) from glycolysis is used by the cytosolic enzyme glycerol-3-phosphate dehydrogenase [NAD(+)] to synthesize sn-glycerol 3-phosphate. Second, the mitochondrial outer membrane enzyme glycerol-3-phosphate acyltransferase esterifies an acyl-group to the sn-1 position of sn-glycerol 3-phosphate to form 1-acyl-sn-glycerol 3-phosphate (lysophosphatidic acid or LPA). Third, the enzyme 1-acyl-sn-glycerol-3-phosphate acyltransferase converts LPA into phosphatidic acid (PA or 1,2-diacyl-sn-glycerol 3-phosphate) by esterifying an acyl-group to the sn-2 position of the glycerol backbone. PA is then transferred to the inner mitochondrial membrane to continue cardiolipin synthesis. Fourth, magnesium-dependent phosphatidate cytidylyltransferase catalyzes the conversion of PA into CDP-diacylglycerol. Fifth, CDP-diacylglycerol--glycerol-3-phosphate 3-phosphatidyltransferase synthesizes phosphatidylglycerophosphate (PGP). Sixth, phosphatidylglycerophosphatase and protein-tyrosine phosphatase dephosphorylates PGP to form phosphatidylglycerol (PG). Last, cardiolipin synthase catalyzes the synthesis of cardiolipin by transferring a phosphatidyl group from a second CDP-diacylglycerol to PG. It requires a divalent metal cation cofactor.

Proteins
Glycerol-3-phosphate dehydrogenase [NAD(+)], cytoplasmic (GPD1, P21695); 1-Acyl-sn-glycerol-3-phosphate acyltransferase epsilon (AGPAT5, Q9NUQ2); Phosphatidate cytidylyltransferase 2 (CDS2, O95674); CDP-diacylglycerol--glycerol-3-phosphate 3-phosphatidyltransferase, mitochondrial (PGS1, Q32NB8); Phosphatidylglycerophosphatase and protein-tyrosine phosphatase 1 (PTPMT1, Q8WUK0); Cardiolipin synthase (CRLS1, Q9UJA2); Glycerol-3-phosphate acyltransferase

Genes in the diagram
GPAM

Metabolites
CDP-DG(25:0/25:0); CDP-DG(i-14:0/i-15:0); Coenzyme A; Cytidine monophosphate; Cytidine triphosphate; Dihydroxyacetone phosphate; Glycerol 3-phosphate; Hydrogen Ion; Isopentadecanoyl-CoA; Isotetradecanoyl-CoA; LysoPA(i-14:0/0:0); NAD; NADH; PA(i-14:0/i-15:0); PG(16:0/16:0); PGP(i-14:0/i-15:0); Phosphate; Pyrophosphate; Water

Reactions among these elements
1. Dihydroxyacetone phosphate + NADH => Glycerol 3-phosphate + NAD; catalyst: Glycerol-3-phosphate dehydrogenase [NAD(+)], cytoplasmic (GPD1)
2. Isotetradecanoyl-CoA + Glycerol 3-phosphate => Coenzyme A + LysoPA(i-14:0/0:0); catalyst: Glycerol-3-phosphate acyltransferase (GPAM)
3. LysoPA(i-14:0/0:0) + Isopentadecanoyl-CoA => PA(i-14:0/i-15:0) + Coenzyme A; catalyst: 1-Acyl-sn-glycerol-3-phosphate acyltransferase epsilon (AGPAT5)
4. Cytidine triphosphate + PA(i-14:0/i-15:0) => Pyrophosphate + CDP-DG(i-14:0/i-15:0); catalyst: Phosphatidate cytidylyltransferase 2 (CDS2)
5. CDP-DG(i-14:0/i-15:0) + Glycerol 3-phosphate => PGP(i-14:0/i-15:0) + Cytidine monophosphate; catalyst: CDP-diacylglycerol--glycerol-3-phosphate 3-phosphatidyltransferase, mitochondrial (PGS1)

References
PMID 16678169, PMID 21173190, PMID 22409430, PMID 18238778, PMID 24549054, PMID 7772607, PMID 14702039, PMID 17974005